One subsystem of 1750.7 (emmamglass/ProbioticsAndWomensHealth), a genome-scale metabolic model of Arachnia propionica: 3 reactions and 8 genes.
The model file names no subsystems; reactions are grouped by the subsystem or pathway that their identifiers have in BiGG, VMH, KEGG or MetaCyc, so a group may be only a fragment of its pathway.
Identifiers like lpj:JDM1_0090 are KEGG genes, often of other species, which seem to stand in for this genome's matching genes.

1. cis-3-Chloro-2-propene-1-ol:NAD+ oxidoreductase, EC 1.1.1.1
   cis-3-Chloro-2-propene-1-ol + NAD ⇌ cis-3-Chloroallyl aldehyde + NADH + H+  (cytosol)
   Genes: lpj:JDM1_0090 or bts:Btus_1061 or ret:RHE_CH00460 or bll:BLJ_0603

2. Reduced Ferredoxin:Acetylene Oxidoreductase (Atp-Hydrolysing), EC 1.18.6.1
   Ethyne + H2O + ATP + H+ + Reducedferredoxin ⇌ Ethylene + ADP + Phosphate + Oxidizedferredoxin  (cytosol)
   Genes: metf:CFE53_03355 or geo:Geob_2455 or rcp:RCAP_rcc02236

3. Formaldehyde dehydrogenase, EC 1.2.1.46
   H2O + NAD + Formaldehyde ⇌ NADH + Formate + 2 H+  (cytosol)
   Genes: malk:MalAC0309_0109

Genes: lpj:JDM1_0090, bts:Btus_1061, ret:RHE_CH00460, bll:BLJ_0603, metf:CFE53_03355, geo:Geob_2455, rcp:RCAP_rcc02236, malk:MalAC0309_0109

Subsystem: Chloroalkane and chloroalkene degradation